metacyc:pyruvate fermentation to butanol I in Pseudomonas putida KT2440
Subsystem of Pseudomonas putida KT2440 merged with RP_model_1_4 (brsynth/rptools), a genome-scale metabolic model of Pseudomonas putida KT2440. It holds 4 reactions and 6 genes.

reaction | equation | compartment | EC | gene rule | PMID
R2460D271 | H2O + (2E)-butenoyl-CoA <=> (3S)-hydroxybutanoyl-CoA | cytoplasm | 4.2.1.150, 4.2.1.17, 4.2.1.55 | FADB_PSEPK or Q88KS2_PSEPK | -
RDE884053 | (3S)-hydroxybutanoyl-CoA + NAD(+) => H(+) + NADH + acetoacetyl-CoA | cytoplasm | 1.1.1.35 | FADB_PSEPK or Q88KS5_PSEPK | -
R43732CB3_1 | CoA + acetoacetyl-CoA => 2 acetyl-CoA | cytoplasm | 2.3.1.9 | FADA_PSEPK or Q88KS4_PSEPK | -
R43732CB3_2 | CoA + acetoacetyl-CoA <=> 2 acetyl-CoA | cytoplasm | 2.3.1.9 | Q88L84_PSEPK | -

Genes: FADB_PSEPK, Q88KS2_PSEPK, FADA_PSEPK, Q88KS4_PSEPK, Q88L84_PSEPK, Q88KS5_PSEPK